One subsystem of Ec_iAF1260_anaerobic_glc10_acetate (desmondlun/MOST), a genome-scale metabolic model of Escherichia coli str. K-12 substr. MG1655: 134 reactions and 53 genes.

1. 3 oxoacyl acyl carrier protein reductase n C40, EC 1.1.1.100
   Acetoacetyl ACP + H + Nicotinamide adenine dinucleotide phosphate reduced ⇌ 3R 3 Hydroxyacyl acyl carrier protein + Nicotinamide adenine dinucleotide phosphate  (cytosol)
   Genes: fabG [b1093]

2. 3 hydroxyacyl acyl carrier protein dehydratase n C40, EC 4.2.1.58
   3R 3 Hydroxyacyl acyl carrier protein → But 2 enoyl acyl carrier protein + H2O  (cytosol)
   Genes: fabA [b0954] or fabZ [b0180]

3. enoyl acyl carrier protein reductase NADH n C40, EC 1.3.1.9
   But 2 enoyl acyl carrier protein + H + Nicotinamide adenine dinucleotide reduced → Butyryl ACP n C40ACP + Nicotinamide adenine dinucleotide  (cytosol)
   Genes: fabI [b1288]

4. 3 oxoacyl acyl carrier protein synthase n C60, EC 2.3.1.41
   Butyryl ACP n C40ACP + H + Malonyl acyl carrier protein → 3 Oxohexanoyl acyl carrier protein + acyl carrier protein + CO2  (cytosol)
   Genes: fabB [b2323] or fabF [b1095]

5. 3 oxoacyl acyl carrier protein reductase n C60, EC 1.1.1.100
   3 Oxohexanoyl acyl carrier protein + H + Nicotinamide adenine dinucleotide phosphate reduced ⇌ R 3 Hydroxyhexanoyl acyl carrier protein + Nicotinamide adenine dinucleotide phosphate  (cytosol)
   Genes: fabG [b1093]

6. 3 hydroxyacyl acyl carrier protein dehydratase n C60, EC 4.2.1.58
   R 3 Hydroxyhexanoyl acyl carrier protein → H2O + trans Hex 2 enoyl acyl carrier protein  (cytosol)
   Genes: fabA [b0954] or fabZ [b0180]

7. enoyl acyl carrier protein reductase NADH n C60, EC 1.3.1.9
   H + Nicotinamide adenine dinucleotide reduced + trans Hex 2 enoyl acyl carrier protein → Hexanoyl ACP n C60ACP + Nicotinamide adenine dinucleotide  (cytosol)
   Genes: fabI [b1288]

8. 3 oxoacyl acyl carrier protein synthase n C80, EC 2.3.1.41
   H + Hexanoyl ACP n C60ACP + Malonyl acyl carrier protein → 3 Oxooctanoyl acyl carrier protein + acyl carrier protein + CO2  (cytosol)
   Genes: fabB [b2323] or fabF [b1095]

9. 3 oxoacyl acyl carrier protein reductase n C80, EC 1.1.1.100
   3 Oxooctanoyl acyl carrier protein + H + Nicotinamide adenine dinucleotide phosphate reduced ⇌ R 3 Hydroxyoctanoyl acyl carrier protein + Nicotinamide adenine dinucleotide phosphate  (cytosol)
   Genes: fabG [b1093]

10. 3 hydroxyacyl acyl carrier protein dehydratase n C80, EC 4.2.1.58
   R 3 Hydroxyoctanoyl acyl carrier protein → H2O + trans Oct 2 enoyl acyl carrier protein  (cytosol)
   Genes: fabA [b0954] or fabZ [b0180]

11. enoyl acyl carrier protein reductase NADH n C80, EC 1.3.1.9
   H + Nicotinamide adenine dinucleotide reduced + trans Oct 2 enoyl acyl carrier protein → Nicotinamide adenine dinucleotide + Octanoyl ACP n C80ACP  (cytosol)
   Genes: fabI [b1288]

12. 3 oxoacyl acyl carrier protein synthase n C100, EC 2.3.1.41
   H + Malonyl acyl carrier protein + Octanoyl ACP n C80ACP → 3 Oxodecanoyl acyl carrier protein + acyl carrier protein + CO2  (cytosol)
   Genes: fabB [b2323] or fabF [b1095]

13. 3 oxoacyl acyl carrier protein reductase n C100, EC 1.1.1.100
   3 Oxodecanoyl acyl carrier protein + H + Nicotinamide adenine dinucleotide phosphate reduced ⇌ R 3 Hydroxydecanoyl acyl carrier protein + Nicotinamide adenine dinucleotide phosphate  (cytosol)
   Genes: fabG [b1093]

14. 3 hydroxyacyl acyl carrier protein dehydratase n C100, EC 4.2.1.60
   R 3 Hydroxydecanoyl acyl carrier protein → H2O + trans Dec 2 enoyl acyl carrier protein  (cytosol)
   Genes: fabA [b0954] or fabZ [b0180]

15. enoyl acyl carrier protein reductase NADH n C100, EC 1.3.1.9
   H + Nicotinamide adenine dinucleotide reduced + trans Dec 2 enoyl acyl carrier protein → Decanoyl ACP n C100ACP + Nicotinamide adenine dinucleotide  (cytosol)
   Genes: fabI [b1288]

16. 3 oxoacyl acyl carrier protein synthase n C120, EC 2.3.1.41
   Decanoyl ACP n C100ACP + H + Malonyl acyl carrier protein → 3 Oxododecanoyl acyl carrier protein + acyl carrier protein + CO2  (cytosol)
   Genes: fabB [b2323] or fabF [b1095]

17. 3 oxoacyl acyl carrier protein reductase n C120, EC 1.1.1.100
   3 Oxododecanoyl acyl carrier protein + H + Nicotinamide adenine dinucleotide phosphate reduced ⇌ R 3 Hydroxydodecanoyl acyl carrier protein + Nicotinamide adenine dinucleotide phosphate  (cytosol)
   Genes: fabG [b1093]

18. 3 hydroxyacyl acyl carrier protein dehydratase n C120, EC 4.2.1.61
   R 3 Hydroxydodecanoyl acyl carrier protein → H2O + trans Dodec 2 enoyl acyl carrier protein  (cytosol)
   Genes: fabA [b0954] or fabZ [b0180]

19. enoyl acyl carrier protein reductase NADH n C120, EC 1.3.1.9
   H + Nicotinamide adenine dinucleotide reduced + trans Dodec 2 enoyl acyl carrier protein → Dodecanoyl ACP n C120ACP + Nicotinamide adenine dinucleotide  (cytosol)
   Genes: fabI [b1288]

20. 3 oxoacyl acyl carrier protein synthase n C140, EC 2.3.1.41
   Dodecanoyl ACP n C120ACP + H + Malonyl acyl carrier protein → 3 Oxotetradecanoyl acyl carrier protein + acyl carrier protein + CO2  (cytosol)
   Genes: fabB [b2323] or fabF [b1095]

21. 3 oxoacyl acyl carrier protein reductase n C140, EC 1.1.1.100
   3 Oxotetradecanoyl acyl carrier protein + H + Nicotinamide adenine dinucleotide phosphate reduced ⇌ R 3 Hydroxytetradecanoyl acyl carrier protein + Nicotinamide adenine dinucleotide phosphate  (cytosol)
   Genes: fabG [b1093]

22. 3 hydroxyacyl acyl carrier protein dehydratase n C140, EC 4.2.1.61
   R 3 Hydroxytetradecanoyl acyl carrier protein → H2O + trans Tetradec 2 enoyl acyl carrier protein  (cytosol)
   Genes: fabA [b0954] or fabZ [b0180]

23. enoyl acyl carrier protein reductase NADH n C140, EC 1.3.1.9
   H + Nicotinamide adenine dinucleotide reduced + trans Tetradec 2 enoyl acyl carrier protein → Myristoyl ACP n C140ACP + Nicotinamide adenine dinucleotide  (cytosol)
   Genes: fabI [b1288]

24. 3 oxoacyl acyl carrier protein synthase n C160, EC 2.3.1.41
   H + Malonyl acyl carrier protein + Myristoyl ACP n C140ACP → 3 Oxohexadecanoyl acyl carrier protein + acyl carrier protein + CO2  (cytosol)
   Genes: fabB [b2323] or fabF [b1095]

25. 3 oxoacyl acyl carrier protein reductase n C160, EC 1.1.1.100
   3 Oxohexadecanoyl acyl carrier protein + H + Nicotinamide adenine dinucleotide phosphate reduced ⇌ R 3 hydroxypalmitoyl acyl carrier protein + Nicotinamide adenine dinucleotide phosphate  (cytosol)
   Genes: fabG [b1093]

26. 3 hydroxyacyl acyl carrier protein dehydratase n C160, EC 4.2.1.61
   R 3 hydroxypalmitoyl acyl carrier protein → H2O + trans Hexadec 2 enoyl acyl carrier protein  (cytosol)
   Genes: fabA [b0954] or fabZ [b0180]

27. enoyl acyl carrier protein reductase NADH n C160, EC 1.3.1.9
   H + Nicotinamide adenine dinucleotide reduced + trans Hexadec 2 enoyl acyl carrier protein → Nicotinamide adenine dinucleotide + Palmitoyl ACP n C160ACP  (cytosol)
   Genes: fabI [b1288]

28. 3 oxoacyl acyl carrier protein synthase n C180, EC 2.3.1.41
   H + Malonyl acyl carrier protein + Palmitoyl ACP n C160ACP → 3 Oxooctadecanoyl acyl carrier protein + acyl carrier protein + CO2  (cytosol)
   Genes: fabF [b1095] or fabB [b2323]

29. 3 oxoacyl acyl carrier protein reductase n C180, EC 1.1.1.100
   3 Oxooctadecanoyl acyl carrier protein + H + Nicotinamide adenine dinucleotide phosphate reduced ⇌ R 3 Hydroxyoctadecanoyl acyl carrier protein + Nicotinamide adenine dinucleotide phosphate  (cytosol)
   Genes: fabG [b1093]

30. 3 hydroxyacyl acyl carrier protein dehydratase n C180, EC 4.2.1.61
   R 3 Hydroxyoctadecanoyl acyl carrier protein → H2O + trans octadec 2 enoyl acyl carrier protein  (cytosol)
   Genes: fabA [b0954] or fabZ [b0180]

31. enoyl acyl carrier protein reductase NADH n C180, EC 1.3.1.9
   H + Nicotinamide adenine dinucleotide reduced + trans octadec 2 enoyl acyl carrier protein → Nicotinamide adenine dinucleotide + Octadecanoyl ACP n C180ACP  (cytosol)
   Genes: fabI [b1288]

32. enoyl acyl carrier protein reductase NADPH n C180, EC 1.3.1.10
   H + Nicotinamide adenine dinucleotide phosphate reduced + trans octadec 2 enoyl acyl carrier protein → Nicotinamide adenine dinucleotide phosphate + Octadecanoyl ACP n C180ACP  (cytosol)
   Genes: fabI [b1288]

33. acyl acyl carrier protein synthetase n C140, EC 6.2.1.20
   acyl carrier protein + ATP + tetradecanoate n C140 → AMP + Myristoyl ACP n C140ACP + Diphosphate  (cytosol)
   Genes: aas [b2836] and acpP [b1094]

34. fatty acyl ACP hydrolase, EC 3.1.2.14
   H2O + Myristoyl ACP n C140ACP → acyl carrier protein + H + tetradecanoate n C140  (cytosol)
   Genes: acpH [b0404]

35. acyl acyl carrier protein synthetase n C141, EC 6.2.1.20
   acyl carrier protein + ATP + tetradecenoate n C141 → AMP + Diphosphate + cis tetradec 7 enoyl acyl carrier protein n C141  (cytosol)
   Genes: aas [b2836] and acpP [b1094]

36. 3 oxoacyl acyl carrier protein synthase n C161, EC 2.3.1.41
   H + Malonyl acyl carrier protein + cis tetradec 7 enoyl acyl carrier protein n C141 → 3 oxo cis palm 9 eoyl acyl carrier protein + acyl carrier protein + CO2  (cytosol)
   Genes: fabB [b2323]

37. 3 oxoacyl acyl carrier protein reductase n C161, EC 1.1.1.100
   3 oxo cis palm 9 eoyl acyl carrier protein + H + Nicotinamide adenine dinucleotide phosphate reduced → R 3 hydroxy cis palm 9 eoyl acyl carrier protein + Nicotinamide adenine dinucleotide phosphate  (cytosol)
   Genes: fabG [b1093]

38. 3 hydroxyacyl acyl carrier protein dehydratase n C161, EC 4.2.1.61
   R 3 hydroxy cis palm 9 eoyl acyl carrier protein → H2O + trans 3 cis 9 palmitoleoyl acyl carrier protein  (cytosol)
   Genes: fabZ [b0180] or fabA [b0954]

39. enoyl acyl carrier protein reductase NADH n C161, EC 1.3.1.9
   H + Nicotinamide adenine dinucleotide reduced + trans 3 cis 9 palmitoleoyl acyl carrier protein → cis hexadec 9 enoyl acyl carrier protein n C161 + Nicotinamide adenine dinucleotide  (cytosol)
   Genes: fabI [b1288]

40. 3 oxoacyl acyl carrier protein synthase n C181, EC 2.3.1.41
   H + cis hexadec 9 enoyl acyl carrier protein n C161 + Malonyl acyl carrier protein → 3 oxo cis vacc 11 enoyl acyl carrier protein + acyl carrier protein + CO2  (cytosol)
   Genes: fabF [b1095]

41. 3 oxoacyl acyl carrier protein reductase n C181, EC 1.1.1.100
   3 oxo cis vacc 11 enoyl acyl carrier protein + H + Nicotinamide adenine dinucleotide phosphate reduced → R 3 hydroxy cis vacc 11 enoyl acyl carrier protein + Nicotinamide adenine dinucleotide phosphate  (cytosol)
   Genes: fabG [b1093]

42. 3 hydroxyacyl acyl carrier protein dehydratase n C181, EC 4.2.1.61
   R 3 hydroxy cis vacc 11 enoyl acyl carrier protein → H2O + trans 3 cis 11 vacceoyl acyl carrier protein  (cytosol)
   Genes: fabZ [b0180] or fabA [b0954]

43. enoyl acyl carrier protein reductase NADH n C181, EC 1.3.1.9
   H + Nicotinamide adenine dinucleotide reduced + trans 3 cis 11 vacceoyl acyl carrier protein → Nicotinamide adenine dinucleotide + cis octadec 11 enoyl acyl carrier protein n C181  (cytosol)
   Genes: fabI [b1288]

44. enoyl acyl carrier protein reductase NADPH n C181, EC 1.3.1.10
   H + Nicotinamide adenine dinucleotide phosphate reduced + trans 3 cis 11 vacceoyl acyl carrier protein → Nicotinamide adenine dinucleotide phosphate + cis octadec 11 enoyl acyl carrier protein n C181  (cytosol)
   Genes: fabI [b1288]

45. acyl acyl carrier protein synthetase n C160, EC 6.2.1.20
   acyl carrier protein + ATP + Hexadecanoate n C160 → AMP + Palmitoyl ACP n C160ACP + Diphosphate  (cytosol)
   Genes: aas [b2836] and acpP [b1094]

46. fatty acyl ACP hydrolase, EC 3.1.2.14
   H2O + Palmitoyl ACP n C160ACP → acyl carrier protein + H + Hexadecanoate n C160  (cytosol)
   Genes: acpH [b0404]

47. acyl acyl carrier protein synthetase n C161, EC 6.2.1.20
   acyl carrier protein + ATP + Hexadecenoate n C161 → AMP + cis hexadec 9 enoyl acyl carrier protein n C161 + Diphosphate  (cytosol)
   Genes: aas [b2836] and acpP [b1094]

48. fatty acyl ACP hydrolase, EC 3.1.2.14
   H2O + cis hexadec 9 enoyl acyl carrier protein n C161 → acyl carrier protein + H + Hexadecenoate n C161  (cytosol)
   Genes: acpH [b0404]

49. acyl acyl carrier protein synthetase n C181, EC 6.2.1.20
   acyl carrier protein + ATP + octadecenoate n C181 → AMP + cis octadec 11 enoyl acyl carrier protein n C181 + Diphosphate  (cytosol)
   Genes: aas [b2836] and acpP [b1094]

50. acyl acyl carrier protein synthetase n C180, EC 6.2.1.20
   acyl carrier protein + ATP + octadecanoate n C180 → AMP + Octadecanoyl ACP n C180ACP + Diphosphate  (cytosol)
   Genes: aas [b2836] and acpP [b1094]

51. acyl acyl carrier protein synthetase n C120, EC 6.2.1.20
   acyl carrier protein + ATP + Dodecanoate n C120 → AMP + Dodecanoyl ACP n C120ACP + Diphosphate  (cytosol)
   Genes: aas [b2836] and acpP [b1094]

52. fatty acyl ACP hydrolase, EC 3.1.2.14
   Dodecanoyl ACP n C120ACP + H2O → acyl carrier protein + Dodecanoate n C120 + H  (cytosol)
   Genes: acpH [b0404]

53. acyl acyl carrier protein synthetase n C100, EC 6.2.1.20
   acyl carrier protein + ATP + Decanoate n C100 → AMP + Decanoyl ACP n C100ACP + Diphosphate  (cytosol)
   Genes: aas [b2836] and acpP [b1094]

54. fatty acyl ACP hydrolase, EC 3.1.2.14
   Decanoyl ACP n C100ACP + H2O → acyl carrier protein + Decanoate n C100 + H  (cytosol)
   Genes: acpH [b0404]

55. acyl acyl carrier protein synthetase n C80, EC 6.2.1.20
   acyl carrier protein + ATP + octanoate n C80 → AMP + Octanoyl ACP n C80ACP + Diphosphate  (cytosol)
   Genes: aas [b2836] and acpP [b1094]

56. fatty acyl ACP hydrolase, EC 3.1.2.14
   H2O + Octanoyl ACP n C80ACP → acyl carrier protein + H + octanoate n C80  (cytosol)
   Genes: acpH [b0404]

57. enoyl acyl carrier protein reductase NADPH n C161, EC 1.3.1.10
   H + Nicotinamide adenine dinucleotide phosphate reduced + trans 3 cis 9 palmitoleoyl acyl carrier protein → cis hexadec 9 enoyl acyl carrier protein n C161 + Nicotinamide adenine dinucleotide phosphate  (cytosol)
   Genes: fabI [b1288]

58. fatty acyl ACP hydrolase, EC 3.1.2.14
   H2O + cis tetradec 7 enoyl acyl carrier protein n C141 → acyl carrier protein + H + tetradecenoate n C141  (cytosol)
   Genes: acpH [b0404]

59. enoyl acyl carrier protein reductase NADPH n C160, EC 1.3.1.10
   H + Nicotinamide adenine dinucleotide phosphate reduced + trans Hexadec 2 enoyl acyl carrier protein → Nicotinamide adenine dinucleotide phosphate + Palmitoyl ACP n C160ACP  (cytosol)
   Genes: fabI [b1288]

60. enoyl acyl carrier protein reductase NADPH n C140, EC 1.3.1.10
   H + Nicotinamide adenine dinucleotide phosphate reduced + trans Tetradec 2 enoyl acyl carrier protein → Myristoyl ACP n C140ACP + Nicotinamide adenine dinucleotide phosphate  (cytosol)
   Genes: fabI [b1288]

61. enoyl acyl carrier protein reductase NADPH n C120, EC 1.3.1.10
   H + Nicotinamide adenine dinucleotide phosphate reduced + trans Dodec 2 enoyl acyl carrier protein → Dodecanoyl ACP n C120ACP + Nicotinamide adenine dinucleotide phosphate  (cytosol)
   Genes: fabI [b1288]

62. enoyl acyl carrier protein reductase NADPH n C100, EC 1.3.1.10
   H + Nicotinamide adenine dinucleotide phosphate reduced + trans Dec 2 enoyl acyl carrier protein → Decanoyl ACP n C100ACP + Nicotinamide adenine dinucleotide phosphate  (cytosol)
   Genes: fabI [b1288]

63. trans 2 decenoyl ACP isomerase
   trans Dec 2 enoyl acyl carrier protein ⇌ cis dec 3 enoyl acyl carrier protein n C101  (cytosol)
   Genes: fabA [b0954]

64. 3 oxoacyl acyl carrier protein synthase n C121, EC 2.3.1.41
   cis dec 3 enoyl acyl carrier protein n C101 + H + Malonyl acyl carrier protein → 3 oxo cis dodec 5 enoyl acyl carrier protein + acyl carrier protein + CO2  (cytosol)
   Genes: fabB [b2323]

65. 3 oxoacyl acyl carrier protein reductase n C121, EC 1.1.1.100
   3 oxo cis dodec 5 enoyl acyl carrier protein + H + Nicotinamide adenine dinucleotide phosphate reduced → R 3 hydroxy cis dodec 5 enoyl acyl carrier protein + Nicotinamide adenine dinucleotide phosphate  (cytosol)
   Genes: fabG [b1093]

66. 3 hydroxyacyl acyl carrier protein dehydratase n C121, EC 4.2.1.61
   R 3 hydroxy cis dodec 5 enoyl acyl carrier protein → H2O + trans 3 cis 5 dodecenoyl acyl carrier protein  (cytosol)
   Genes: fabZ [b0180] or fabA [b0954]

67. enoyl acyl carrier protein reductase NADH n C121, EC 1.3.1.9
   H + Nicotinamide adenine dinucleotide reduced + trans 3 cis 5 dodecenoyl acyl carrier protein → cis dodec 5 enoyl acyl carrier protein n C121 + Nicotinamide adenine dinucleotide  (cytosol)
   Genes: fabI [b1288]

68. 3 oxoacyl acyl carrier protein synthase n C141, EC 2.3.1.41
   cis dodec 5 enoyl acyl carrier protein n C121 + H + Malonyl acyl carrier protein → 3 oxo cis myristol 7 eoyl acyl carrier protein + acyl carrier protein + CO2  (cytosol)
   Genes: fabB [b2323]

69. 3 oxoacyl acyl carrier protein reductase n C141, EC 1.1.1.100
   3 oxo cis myristol 7 eoyl acyl carrier protein + H + Nicotinamide adenine dinucleotide phosphate reduced → R 3 hydroxy cis myristol 7 eoyl acyl carrier protein + Nicotinamide adenine dinucleotide phosphate  (cytosol)
   Genes: fabG [b1093]

70. 3 hydroxyacyl acyl carrier protein dehydratase n C141, EC 4.2.1.61
   R 3 hydroxy cis myristol 7 eoyl acyl carrier protein → H2O + trans 3 cis 7 myristoleoyl acyl carrier protein  (cytosol)
   Genes: fabA [b0954] or fabZ [b0180]

71. enoyl acyl carrier protein reductase NADH n C141, EC 1.3.1.9
   H + Nicotinamide adenine dinucleotide reduced + trans 3 cis 7 myristoleoyl acyl carrier protein → Nicotinamide adenine dinucleotide + cis tetradec 7 enoyl acyl carrier protein n C141  (cytosol)
   Genes: fabI [b1288]

72. enoyl acyl carrier protein reductase NADPH n C141, EC 1.3.1.10
   H + Nicotinamide adenine dinucleotide phosphate reduced + trans 3 cis 7 myristoleoyl acyl carrier protein → Nicotinamide adenine dinucleotide phosphate + cis tetradec 7 enoyl acyl carrier protein n C141  (cytosol)
   Genes: fabI [b1288]

73. enoyl acyl carrier protein reductase NADPH n C121, EC 1.3.1.10
   H + Nicotinamide adenine dinucleotide phosphate reduced + trans 3 cis 5 dodecenoyl acyl carrier protein → cis dodec 5 enoyl acyl carrier protein n C121 + Nicotinamide adenine dinucleotide phosphate  (cytosol)
   Genes: fabI [b1288]

74. enoyl acyl carrier protein reductase NADPH n C80, EC 1.3.1.10
   H + Nicotinamide adenine dinucleotide phosphate reduced + trans Oct 2 enoyl acyl carrier protein → Nicotinamide adenine dinucleotide phosphate + Octanoyl ACP n C80ACP  (cytosol)
   Genes: fabI [b1288]

75. enoyl acyl carrier protein reductase NADPH n C60, EC 1.3.1.10
   H + Nicotinamide adenine dinucleotide phosphate reduced + trans Hex 2 enoyl acyl carrier protein → Hexanoyl ACP n C60ACP + Nicotinamide adenine dinucleotide phosphate  (cytosol)
   Genes: fabI [b1288]

76. enoyl acyl carrier protein reductase NADPH n C40, EC 1.3.1.10
   But 2 enoyl acyl carrier protein + H + Nicotinamide adenine dinucleotide phosphate reduced → Butyryl ACP n C40ACP + Nicotinamide adenine dinucleotide phosphate  (cytosol)
   Genes: fabI [b1288]

77. D alanine D alanine ligase reversible, EC 6.3.2.4
   2 D Alanine + ATP ⇌ ADP + D Alanyl D alanine + H + Phosphate  (cytosol)
   Genes: ddlA [b0381] or ddlB [b0092]

78. UDP N acetylmuramoyl L alanyl D glutamyl meso 2 6 diaminopimeloyl D alanyl D alanine synthetase, EC 6.3.2.15
   D Alanyl D alanine + ATP + UDP N acetylmuramoyl L alanyl D gamma glutamyl meso 2 6 diaminopimelate → ADP + H + Phosphate + UDP N acetylmuramoyl L alanyl D glutamyl meso 2 6 diaminopimeloyl D alanyl D alanine  (cytosol)
   Genes: murF [b0086]

79. phospho N acetylmuramoyl pentapeptide transferase meso 2 6 diaminopimelate, EC 2.7.8.13
   Undecaprenyl phosphate + UDP N acetylmuramoyl L alanyl D glutamyl meso 2 6 diaminopimeloyl D alanyl D alanine → Undecaprenyl diphospho N acetylmuramoyl L alanyl D glutamyl meso 2 6 diaminopimeloyl D alanyl D alanine + UMP  (cytosol)
   Genes: mraY [b0087]

80. UDP N acetylglucosamine N acetylmuramyl pentapeptide pyrophosphoryl undecaprenol N acetylglucosamine transferase, EC 2.4.1.227
   UDP N acetyl D glucosamine + Undecaprenyl diphospho N acetylmuramoyl L alanyl D glutamyl meso 2 6 diaminopimeloyl D alanyl D alanine → H + Undecaprenyl diphospho N acetylmuramoyl N acetylglucosamine L ala D glu meso 2 6 diaminopimeloyl D ala D ala + UDP  (cytosol)
   Genes: murG [b0090]

81. Ethanolamine ammonia lyase, EC 4.3.1.7
   Ethanolamine → Acetaldehyde + Ammonium  (cytosol)
   Genes: eutC [b2440] and eutB [b2441]

82. fatty acid CoA ligase decanoate transport via vectoral Co A coupling, EC 6.2.1.3
   ATP [cytosol] + Coenzyme A [cytosol] + Decanoate n C100 [periplasm] + H [periplasm] → AMP [cytosol] + Decanoyl CoA n C100CoA [cytosol] + H [cytosol] + Diphosphate [cytosol]
   Genes: fadD [b1805] or fadK [b1701]

83. fatty acid CoA thioesterase decanoate, EC 3.1.2.2
   Decanoyl CoA n C100CoA + H2O → Coenzyme A + Decanoate n C100 + H  (cytosol)
   Genes: tesB [b0452]

84. fatty acid CoA ligase dodecanoate transport via vectoral Co A coupling, EC 6.2.1.3
   ATP [cytosol] + Coenzyme A [cytosol] + Dodecanoate n C120 [periplasm] + H [periplasm] → AMP [cytosol] + Dodecanoyl CoA n C120CoA [cytosol] + H [cytosol] + Diphosphate [cytosol]
   Genes: fadK [b1701] or fadD [b1805]

85. fatty acid CoA thioesterase dodecanoate, EC 3.1.2.2
   Dodecanoyl CoA n C120CoA + H2O → Coenzyme A + Dodecanoate n C120 + H  (cytosol)
   Genes: tesB [b0452]

86. fatty acid CoA ligase tetradecanoate transport via vectoral Co A coupling, EC 6.2.1.3
   ATP [cytosol] + Coenzyme A [cytosol] + H [periplasm] + tetradecanoate n C140 [periplasm] → AMP [cytosol] + H [cytosol] + Diphosphate [cytosol] + Tetradecanoyl CoA n C140CoA [cytosol]
   Genes: fadD [b1805] or fadK [b1701]

87. fatty acid CoA thioesterase tetradecanoate, EC 3.1.2.2
   H2O + Tetradecanoyl CoA n C140CoA → Coenzyme A + H + tetradecanoate n C140  (cytosol)
   Genes: tesB [b0452]

88. fatty acid CoA ligase tetradecenoate transport via vectoral Co A coupling, EC 6.2.1.3
   ATP [cytosol] + Coenzyme A [cytosol] + H [periplasm] + tetradecenoate n C141 [periplasm] → AMP [cytosol] + H [cytosol] + Diphosphate [cytosol] + Tetradecenoyl CoA n C141CoA [cytosol]
   Genes: fadK [b1701] or fadD [b1805]

89. fatty acid CoA thioesterase tetradecenoate
   H2O + Tetradecenoyl CoA n C141CoA → Coenzyme A + H + tetradecenoate n C141  (cytosol)
   Genes: tesB [b0452]

90. fatty acid CoA ligase hexadecanoate transport via vectoral Co A coupling, EC 6.2.1.3
   ATP [cytosol] + Coenzyme A [cytosol] + H [periplasm] + Hexadecanoate n C160 [periplasm] → AMP [cytosol] + H [cytosol] + Palmitoyl CoA n C160CoA [cytosol] + Diphosphate [cytosol]
   Genes: fadK [b1701] or fadD [b1805]

91. fatty acid CoA thioesterase hexadecanoate, EC 3.1.2.2, 3.1.2.22
   H2O + Palmitoyl CoA n C160CoA → Coenzyme A + H + Hexadecanoate n C160  (cytosol)
   Genes: tesB [b0452]

92. fatty acid CoA ligase hexadecenoate transport via vectoral Co A coupling, EC 6.2.1.3
   ATP [cytosol] + Coenzyme A [cytosol] + H [periplasm] + Hexadecenoate n C161 [periplasm] → AMP [cytosol] + H [cytosol] + Hexadecenoyl CoA n C161CoA [cytosol] + Diphosphate [cytosol]
   Genes: fadD [b1805] or fadK [b1701]

93. fatty acid CoA thioesterase hexadecenoate
   H2O + Hexadecenoyl CoA n C161CoA → Coenzyme A + H + Hexadecenoate n C161  (cytosol)
   Genes: tesB [b0452]

94. fatty acid CoA ligase octadecanoate transport via vectoral Co A coupling, EC 6.2.1.3
   ATP [cytosol] + Coenzyme A [cytosol] + H [periplasm] + octadecanoate n C180 [periplasm] → AMP [cytosol] + H [cytosol] + Diphosphate [cytosol] + Stearoyl CoA n C180CoA [cytosol]
   Genes: fadD [b1805] or fadK [b1701]

95. fatty acid CoA thioesterase octadecanoate, EC 3.1.2.2
   H2O + Stearoyl CoA n C180CoA → Coenzyme A + H + octadecanoate n C180  (cytosol)
   Genes: tesB [b0452]

96. fatty acid CoA ligase octadecenoate transport via vectoral Co A coupling, EC 6.2.1.3
   ATP [cytosol] + Coenzyme A [cytosol] + H [periplasm] + octadecenoate n C181 [periplasm] → AMP [cytosol] + H [cytosol] + Octadecenoyl CoA n C181CoA [cytosol] + Diphosphate [cytosol]
   Genes: fadD [b1805] or fadK [b1701]

97. fatty acid CoA thioesterase octadecenoate
   H2O + Octadecenoyl CoA n C181CoA → Coenzyme A + H + octadecenoate n C181  (cytosol)
   Genes: tesB [b0452]

98. fatty acid CoA ligase hexanoate transport via vectoral Co A coupling, EC 6.2.1.3
   ATP [cytosol] + Coenzyme A [cytosol] + H [periplasm] + Hexanoate n C60 [periplasm] → AMP [cytosol] + H [cytosol] + Hexanoyl CoA n C60CoA [cytosol] + Diphosphate [cytosol]
   Genes: fadD [b1805] or fadK [b1701]

99. fatty acid CoA thioesterase hexanoate
   H2O + Hexanoyl CoA n C60CoA → Coenzyme A + H + Hexanoate n C60  (cytosol)
   Genes: tesB [b0452]

100. fatty acid CoA ligase octanoate transport via vectoral Co A coupling, EC 6.2.1.3
   ATP [cytosol] + Coenzyme A [cytosol] + H [periplasm] + octanoate n C80 [periplasm] → AMP [cytosol] + H [cytosol] + Octanoyl CoA n C80CoA [cytosol] + Diphosphate [cytosol]
   Genes: fadD [b1805] or fadK [b1701]

101. fatty acid CoA thioesterase octanoate
   H2O + Octanoyl CoA n C80CoA → Coenzyme A + H + octanoate n C80  (cytosol)
   Genes: tesB [b0452]

102. glucosamine 1 phosphate N acetyltransferase, EC 2.3.1.157
   Acetyl CoA + D Glucosamine 1 phosphate → N Acetyl D glucosamine 1 phosphate + Coenzyme A + H  (cytosol)
   Genes: glmU [b3730]

103. UDP N acetylglucosamine diphosphorylase, EC 2.7.7.23
   N Acetyl D glucosamine 1 phosphate + H + UTP → Diphosphate + UDP N acetyl D glucosamine  (cytosol)
   Genes: glmU [b3730]

104. UDP N acetylglucosamineundecaprenylphosphate N acetylglucosamine 1 phosphate transferase
   UDP N acetyl D glucosamine + Undecaprenyl phosphate → UMP + Undecaprenyl diphospho N acetyl glucosamine  (cytosol)
   Genes: wecA [b3784]

105. UDP N acetyl D mannosaminuronic acid transferase, EC 2.4.1.180
   UDP N acetyl D mannosaminouronate + Undecaprenyl diphospho N acetyl glucosamine → H + UDP + Undecaprenyl diphospho N acetylglucosamine N acetylmannosaminuronate  (cytosol)
   Genes: rffM [b3794]

106. dTDP N 4 acetamido 4 6 dideoxy D galactose transferase, EC 2.4.1.325
   dTDP 4 acetamido 4 6 dideoxy D galactose + Undecaprenyl diphospho N acetylglucosamine N acetylmannosaminuronate → dTDP + H + Undecaprenyl diphospho N acetylglucosamine N acetylmannosaminuronate N acetamido 4 6 dideoxy D galactose  (cytosol)
   Genes: wecF [b4481]

107. UDP N acetylglucosamine 2 epimerase, EC 5.1.3.14
   UDP N acetyl D glucosamine ⇌ UDP N acetyl D mannosamine  (cytosol)
   Genes: wecB [b3786]

108. UDP N acetyl D mannosamine oxidoreductase, EC 1.1.1.336
   H2O + 2 Nicotinamide adenine dinucleotide + UDP N acetyl D mannosamine → 3 H + 2 Nicotinamide adenine dinucleotide reduced + UDP N acetyl D mannosaminouronate  (cytosol)
   Genes: wecC [b3787]

109. UDP N acetylglucosamine 1 carboxyvinyltransferase, EC 2.5.1.7
   Phosphoenolpyruvate + UDP N acetyl D glucosamine → Phosphate + UDP N acetyl 3 O 1 carboxyvinyl D glucosamine  (cytosol)
   Genes: murA [b3189]

110. UDP N acetylenolpyruvoylglucosamine reductase, EC 1.1.1.158
   H + Nicotinamide adenine dinucleotide phosphate reduced + UDP N acetyl 3 O 1 carboxyvinyl D glucosamine → Nicotinamide adenine dinucleotide phosphate + UDP N acetylmuramate  (cytosol)
   Genes: murB [b3972]

111. UDP N acetylmuramoyl L alanine synthetase, EC 6.3.2.8
   L Alanine + ATP + UDP N acetylmuramate → ADP + H + Phosphate + UDP N acetylmuramoyl L alanine  (cytosol)
   Genes: murC [b0091]

112. UDP N acetylmuramoyl L alanyl D glutamate synthetase, EC 6.3.2.9
   ATP + D Glutamate + UDP N acetylmuramoyl L alanine → ADP + H + Phosphate + UDP N acetylmuramoyl L alanyl D glutamate  (cytosol)
   Genes: murD [b0088]

113. UDP N acetylmuramoyl L alanyl D glutamyl meso 2 6 diaminopimelate synthetase, EC 6.3.2.13
   meso 2 6 Diaminoheptanedioate + ATP + UDP N acetylmuramoyl L alanyl D glutamate → ADP + H + Phosphate + UDP N acetylmuramoyl L alanyl D gamma glutamyl meso 2 6 diaminopimelate  (cytosol)
   Genes: murE [b0085]

114. glucose 1 phosphate thymidylyltransferase, EC 2.7.7.24
   dTTP + D Glucose 1 phosphate + H → dTDPglucose + Diphosphate  (cytosol)
   Genes: rffH [b3789] or rfbA [b2039]

115. dTDPglucose 4 6 dehydratase, EC 4.2.1.46
   dTDPglucose → dTDP 4 dehydro 6 deoxy D glucose + H2O  (cytosol)
   Genes: rfbB [b2041] or rffG [b3788]

116. dTDP 4 amino 4 6 dideoxy D glucose transaminase, EC 2.6.1.33
   dTDP 4 dehydro 6 deoxy D glucose + L Glutamate → 2 Oxoglutarate + dTDP 4 amino 4 6 dideoxy D galactose  (cytosol)
   Genes: wecE [b3791]

117. dTDP 4 amino 4 6 dideoxy D glucose acetyltransferase, EC 2.3.1.210
   Acetyl CoA + dTDP 4 amino 4 6 dideoxy D galactose → Coenzyme A + dTDP 4 acetamido 4 6 dideoxy D galactose + H  (cytosol)
   Genes: rffC [b3790]

118. dTDP 4 dehydrorhamnose 3 5 epimerase, EC 5.1.3.13
   dTDP 4 dehydro 6 deoxy D glucose → dTDP 4 dehydro 6 deoxy L mannose  (cytosol)
   Genes: rfbC [b2038]

119. dTDP 4 dehydrorhamnose reductase, EC 1.1.1.133
   dTDP 4 dehydro 6 deoxy L mannose + H + Nicotinamide adenine dinucleotide phosphate reduced → dTDP L rhamnose + Nicotinamide adenine dinucleotide phosphate  (cytosol)
   Genes: rfbD [b2040]

120. UTP glucose 1 phosphate uridylyltransferase irreversible, EC 2.7.7.9
   D Glucose 1 phosphate + H + UTP → Diphosphate + UDPglucose  (cytosol)
   Genes: galU [b1236]

121. UDPglucose 6 dehydrogenase, EC 1.1.1.22
   H2O + 2 Nicotinamide adenine dinucleotide + UDPglucose → 3 H + 2 Nicotinamide adenine dinucleotide reduced + UDP D glucuronate  (cytosol)
   Genes: ugd [b2028]

122. GDP 4 dehydro 6 deoxy D mannose epimerase, EC 5
   GDP 4 dehydro 6 deoxy D mannose → GDP 4 oxo L fucose  (cytosol)
   Genes: fcl [b2052]

123. GDP mannose mannosyl hydrolase
   GDP D mannose + H2O → GDP + H + D Mannose  (cytosol)
   Genes: gmm [b2051]

124. GDP mannose phyrophosphatase, EC 3.6.1.-, 3.6.1.21
   GDP D mannose + H2O → GMP + 2 H + D Mannose 1 phosphate  (cytosol)
   Genes: nudK [b2467]

125. mannose 1 phosphate guanylyltransferase GDP, EC 2.7.7.22
   GDP + H + D Mannose 1 phosphate → GDP D mannose + Phosphate  (cytosol)
   Genes: cpsB [b2049]

126. glutamine fructose 6 phosphate transaminase, EC 2.6.1.16
   D Fructose 6 phosphate + L Glutamine → D Glucosamine 6 phosphate + L Glutamate  (cytosol)
   Genes: glmS [b3729]

127. phosphoglucosamine mutase, EC 5.4.2.10
   D Glucosamine 1 phosphate ⇌ D Glucosamine 6 phosphate  (cytosol)
   Genes: glmM [b3176]

128. glutamate racemase, EC 5.1.1.3
   D Glutamate ⇌ L Glutamate  (cytosol)
   Genes: murI [b3967]

129. GDP D mannose dehydratase, EC 4.2.1.47
   GDP D mannose → GDP 4 dehydro 6 deoxy D mannose + H2O  (cytosol)
   Genes: gmd [b2053]

130. GDP 4 oxo L fucose reductase, EC 1.1.1.271
   GDP 4 oxo L fucose + H + Nicotinamide adenine dinucleotide phosphate reduced → GDP L fucose + Nicotinamide adenine dinucleotide phosphate  (cytosol)
   Genes: fcl [b2052]

131. myo inositol 1 phosphatase, EC 3.1.3.25
   H2O + 1D myo Inositol 1 phosphate → myo Inositol + Phosphate  (cytosol)
   Genes: suhB [b2533]

132. undecaprenyl diphosphatase, EC 3.6.1.27
   H2O + Undecaprenyl diphosphate → H + Phosphate + Undecaprenyl phosphate  (cytosol)
   Genes: pgpB [b1278] or ybjG [b0841] or bacA [b3057]

133. undecaprenyl diphosphatase periplasm, EC 3.6.1.27
   H2O + Undecaprenyl diphosphate → H + Phosphate + Undecaprenyl phosphate  (periplasm)
   Genes: ybjG [b0841] or pgpB [b1278] or bacA [b3057]

134. UDPgalactopyranose mutase, EC 5.4.99.9
   UDPgalactose → UDP D galacto 1 4 furanose  (cytosol)
   Genes: glf [b2036]

Genes: fabA, fabZ, fabG, fabB, fabF, aas, acpP, wecF, wecA, rffM, ddlA, ddlB, fabI, eutC, eutB, acpH, tesB, fadD, fadK, glmU, rffH, rfbA, galU, fcl, gmm, nudK, glmS, murI, gmd, cpsB, suhB, mraY, glmM, rffC, wecE, rfbC, rfbD, rfbB, rffG, murE, wecC, wecB, murA, murG, murD, murC, murB, pgpB, ybjG, bacA, glf, ugd, murF

Subsystem: Cell Envelope Biosynthesis